# 2-Oxocarboxylic acid metabolism - Haloarcula marismortui ATCC 33800
KEGG pathway hsin01210
Organism: Haloarcula marismortui ATCC 33800 (Prokaryotes > Archaea > Methanobacteriota > Haloarcula)
The steps and any description are KEGG's general ones. This genome's genes are matched to them by orthology.
Class: Pathway map

[Valine/isoleucine biosynthesis, pyruvate => valine / 2-oxobutanoate => isoleucine (module M00019, complete in this genome)]
Step 1: Pyruvate => (S)-2-Acetolactate. (S)-2-Acetolactate + CO2 <=> 2 Pyruvate (R00226, EC 2.2.1.6). Catalysed by acetolactate synthase I/II/III large subunit: ilvB (KDQ40_08150), KDQ40_09075, KDQ40_17000; acetolactate synthase I/III small subunit: ilvN (KDQ40_08145).
Step 2: (S)-2-Acetolactate <=> 3-Hydroxy-3-methyl-2-oxobutanoic acid (R05071, EC 1.1.1.86). Catalysed by ketol-acid reductoisomerase: ilvC (KDQ40_08140).
Step 3: 3-Hydroxy-3-methyl-2-oxobutanoic acid => (R)-2,3-Dihydroxy-3-methylbutanoate. (R)-2,3-Dihydroxy-3-methylbutanoate + NADP+ <=> 3-Hydroxy-3-methyl-2-oxobutanoic acid + NADPH + H+ (R04440, EC 1.1.1.86). Catalysed by ketol-acid reductoisomerase: ilvC.
- Alternative to steps 2-3: (S)-2-Acetolactate => (R)-2,3-Dihydroxy-3-methylbutanoate. (R)-2,3-Dihydroxy-3-methylbutanoate + NADP+ <=> (S)-2-Acetolactate + NADPH + H+ (R04439, EC 1.1.1.86). Catalysed by ketol-acid reductoisomerase: ilvC.
Step 4: (R)-2,3-Dihydroxy-3-methylbutanoate => 3-Methyl-2-oxobutanoic acid. (R)-2,3-Dihydroxy-3-methylbutanoate <=> 3-Methyl-2-oxobutanoic acid + H2O (R04441, EC 4.2.1.9). Catalysed by dihydroxy-acid dehydratase: ilvD (KDQ40_08275).
Step 5: 3-Methyl-2-oxobutanoic acid <=> L-Valine. L-Valine + 2-Oxoglutarate <=> 3-Methyl-2-oxobutanoic acid + L-Glutamate (R01214, EC 2.6.1.42). Catalysed by branched-chain amino acid aminotransferase: KDQ40_06670, KDQ40_12055.
Step 6: New starting compound: 2-Oxobutanoate => (S)-2-Aceto-2-hydroxybutanoate. Pyruvate + 2-Oxobutanoate <=> (S)-2-Aceto-2-hydroxybutanoate + CO2 (R08648, EC 2.2.1.6). Catalysed by acetolactate synthase I/II/III large subunit: ilvB, KDQ40_09075, KDQ40_17000; acetolactate synthase I/III small subunit: ilvN.
Step 7: (S)-2-Aceto-2-hydroxybutanoate <=> (R)-3-Hydroxy-3-methyl-2-oxopentanoate (R05069, EC 1.1.1.86). Catalysed by ketol-acid reductoisomerase: ilvC.
Step 8: (R)-3-Hydroxy-3-methyl-2-oxopentanoate => (R)-2,3-Dihydroxy-3-methylpentanoate. (R)-2,3-Dihydroxy-3-methylpentanoate + NADP+ <=> (R)-3-Hydroxy-3-methyl-2-oxopentanoate + NADPH + H+ (R05068, EC 1.1.1.86). Catalysed by ketol-acid reductoisomerase: ilvC.
Step 9: (R)-2,3-Dihydroxy-3-methylpentanoate => (S)-3-Methyl-2-oxopentanoic acid. (R)-2,3-Dihydroxy-3-methylpentanoate <=> (S)-3-Methyl-2-oxopentanoic acid + H2O (R05070, EC 4.2.1.9). Catalysed by dihydroxy-acid dehydratase: ilvD.
Step 10: (S)-3-Methyl-2-oxopentanoic acid <=> L-Isoleucine. L-Isoleucine + 2-Oxoglutarate <=> (S)-3-Methyl-2-oxopentanoic acid + L-Glutamate (R02199, EC 2.6.1.42). Catalysed by branched-chain amino acid aminotransferase: KDQ40_06670, KDQ40_12055.

[Ornithine biosynthesis, mediated by LysW, glutamate => ornithine (module M00763, complete in this genome)]
Step 1: L-Glutamate => LysW-L-glutamate. L-Glutamate + alpha-Aminoadipate carrier protein LysW + ATP <=> LysW-L-glutamate + ADP + Orthophosphate (R10929, EC 6.3.2.60). Catalysed by glutamate---[amino group carrier protein] ligase: KDQ40_13795.
Step 2: LysW-L-glutamate => LysW-L-glutamyl 5-phosphate. LysW-L-glutamate + ATP <=> LysW-L-glutamyl 5-phosphate + ADP (R10930, EC 2.7.2.19). Catalysed by [amino group carrier protein]-L-2-aminoadipate/L-glutamate 6-kinase: KDQ40_13805.
Step 3: LysW-L-glutamyl 5-phosphate => LysW-L-glutamate 5-semialdehyde. LysW-L-glutamyl 5-phosphate + NADPH + H+ <=> LysW-L-glutamate 5-semialdehyde + NADP+ + Orthophosphate (R10931, EC 1.2.1.106). Catalysed by [amino group carrier protein]-6-phospho-L-2-aminoadipate/5-phospho-L-glutamate reductase: KDQ40_13800.
Step 4: LysW-L-glutamate 5-semialdehyde => LysW-L-ornithine. LysW-L-glutamate 5-semialdehyde + L-Glutamate <=> LysW-L-ornithine + 2-Oxoglutarate (R10932, EC 2.6.1.-). Catalysed by [amino-group carrier protein]-gamma-(L-lysyl/L-ornithyl)-L-glutamate aminotransferase: KDQ40_13810.
Step 5: LysW-L-ornithine => L-Ornithine. LysW-L-ornithine + H2O <=> L-Ornithine + alpha-Aminoadipate carrier protein LysW (R10933, EC 3.5.1.132). Catalysed by [amino group carrier protein]-lysine/ornithine hydrolase: KDQ40_13815.

[Citrate cycle, first carbon oxidation, oxaloacetate => 2-oxoglutarate (module M00010, complete in this genome)]
Step 1: Oxaloacetate + Acetyl-CoA => Citrate. Citrate + CoA <=> Acetyl-CoA + H2O + Oxaloacetate (R00351, EC 2.3.3.5). Catalysed by 2-methylcitrate synthase: KDQ40_14555.
Step 2: Citrate => Isocitrate. Reaction R01325 then R01900 or R01324. No gene is listed for this step.
Step 3: Isocitrate => 2-Oxoglutarate. Isocitrate + NADP+ <=> Oxalosuccinate + NADPH + H+ (R01899, EC 1.1.1.42). Catalysed by isocitrate dehydrogenase: icd (KDQ40_10290). Then: Oxalosuccinate <=> 2-Oxoglutarate + CO2 (R00268, EC 1.1.1.42). Catalysed by isocitrate dehydrogenase: icd. Alternatively: Isocitrate + NADP+ <=> 2-Oxoglutarate + CO2 + NADPH + H+ (R00267, EC 1.1.1.42). Catalysed by isocitrate dehydrogenase: icd.

[Isoleucine biosynthesis, pyruvate => 2-oxobutanoate (module M00535, complete in this genome)]
Step 1: Pyruvate => (R)-2-Methylmalate. Acetyl-CoA + Pyruvate + H2O <=> (R)-2-Methylmalate + CoA (R07399, EC 2.3.3.21). Catalysed by (R)-citramalate synthase: KDQ40_02255.
Step 2: (R)-2-Methylmalate => 2-Methylmaleate. (R)-2-Methylmalate <=> 2-Methylmaleate + H2O (R03896, EC 4.2.1.35). Catalysed by 3-isopropylmalate/(R)-2-methylmalate dehydratase large subunit: leuC (KDQ40_08130); 3-isopropylmalate/(R)-2-methylmalate dehydratase small subunit: leuD (KDQ40_08125).
Step 3: 2-Methylmaleate => D-erythro-3-Methylmalate. 2-Methylmaleate + H2O <=> D-erythro-3-Methylmalate (R03898, EC 4.2.1.35). Catalysed by 3-isopropylmalate/(R)-2-methylmalate dehydratase large subunit: leuC; 3-isopropylmalate/(R)-2-methylmalate dehydratase small subunit: leuD.
Step 4: D-erythro-3-Methylmalate => 2-Oxobutanoate. 2-Oxobutanoate + CO2 + NADH + H+ <=> D-erythro-3-Methylmalate + NAD+ (R00994, EC 1.1.1.85). Catalysed by 3-isopropylmalate dehydrogenase: KDQ40_08110.

[Leucine biosynthesis, 2-oxoisovalerate => 2-oxoisocaproate (module M00432, complete in this genome)]
Step 1: 3-Methyl-2-oxobutanoic acid + Acetyl-CoA => alpha-Isopropylmalate. alpha-Isopropylmalate + CoA <=> Acetyl-CoA + 3-Methyl-2-oxobutanoic acid + H2O (R01213, EC 2.3.3.13). Catalysed by 2-isopropylmalate synthase: KDQ40_08155.
Step 2: alpha-Isopropylmalate => (2R,3S)-3-Isopropylmalate. alpha-Isopropylmalate <=> 2-Isopropylmaleate + H2O (R03968, EC 4.2.1.33). Catalysed by 3-isopropylmalate/(R)-2-methylmalate dehydratase large subunit: leuC; 3-isopropylmalate/(R)-2-methylmalate dehydratase small subunit: leuD. Then: (2R,3S)-3-Isopropylmalate <=> 2-Isopropylmaleate + H2O (R04001, EC 4.2.1.33). Catalysed by 3-isopropylmalate/(R)-2-methylmalate dehydratase large subunit: leuC; 3-isopropylmalate/(R)-2-methylmalate dehydratase small subunit: leuD.
Step 3: (2R,3S)-3-Isopropylmalate => 4-Methyl-2-oxopentanoate. (2R,3S)-3-Isopropylmalate + NAD+ <=> (2S)-2-Isopropyl-3-oxosuccinate + NADH + H+ (R04426, EC 1.1.1.85). Catalysed by 3-isopropylmalate dehydrogenase: KDQ40_08110. Then: 4-Methyl-2-oxopentanoate + CO2 <=> (2S)-2-Isopropyl-3-oxosuccinate (R01652). Non-enzymatic.

[Lysine biosynthesis, mediated by LysW, 2-aminoadipate => lysine (module M00031, partly present)]
Step 1: L-2-Aminoadipate => LysW-gamma-L-alpha-aminoadipate. Reaction R09775. No gene is listed for this step.
Step 2: LysW-gamma-L-alpha-aminoadipate => LysW-gamma-L-alpha-aminoadipyl 6-phosphate. LysW-gamma-L-alpha-aminoadipate + ATP <=> LysW-gamma-L-alpha-aminoadipyl 6-phosphate + ADP (R09776, EC 2.7.2.17). Catalysed by [amino group carrier protein]-L-2-aminoadipate/L-glutamate 6-kinase: KDQ40_13805.
Step 3: LysW-gamma-L-alpha-aminoadipyl 6-phosphate => LysW-gamma-L-alpha-aminoadipate 6-semialdehyde. LysW-gamma-L-alpha-aminoadipyl 6-phosphate + NADPH + H+ <=> LysW-gamma-L-alpha-aminoadipate 6-semialdehyde + NADP+ + Orthophosphate (R09777, EC 1.2.1.103). Catalysed by [amino group carrier protein]-6-phospho-L-2-aminoadipate/5-phospho-L-glutamate reductase: KDQ40_13800.
Step 4: LysW-gamma-L-alpha-aminoadipate 6-semialdehyde => LysW-gamma-L-lysine. LysW-gamma-L-alpha-aminoadipate 6-semialdehyde + L-Glutamate <=> LysW-gamma-L-lysine + 2-Oxoglutarate (R09778, EC 2.6.1.118). Catalysed by [amino-group carrier protein]-gamma-(L-lysyl/L-ornithyl)-L-glutamate aminotransferase: KDQ40_13810.
Step 5: LysW-gamma-L-lysine => L-Lysine. LysW-gamma-L-lysine + H2O <=> L-Lysine + alpha-Aminoadipate carrier protein LysW (R09779, EC 3.5.1.130). Catalysed by [amino group carrier protein]-lysine/ornithine hydrolase: KDQ40_13815.

[Further reactions]
- N-Acetylornithine => L-Ornithine. N-Acetylornithine + H2O <=> Acetate + L-Ornithine (R00669, EC 3.5.1.16). Catalysed by acetylornithine deacetylase: KDQ40_00430.
- L-Aspartate => 4-Phospho-L-aspartate. ATP + L-Aspartate <=> ADP + 4-Phospho-L-aspartate (R00480, EC 2.7.2.4). Catalysed by aspartate kinase: KDQ40_13865.
- 4-Phospho-L-aspartate => L-Aspartate 4-semialdehyde. L-Aspartate 4-semialdehyde + Orthophosphate + NADP+ <=> 4-Phospho-L-aspartate + NADPH + H+ (R02291, EC 1.2.1.11). Catalysed by aspartate-semialdehyde dehydrogenase: asd (KDQ40_08005).
- Links 2-Oxoglutarate + L-Phenylalanine and L-Glutamate + Phenylpyruvate. L-Phenylalanine + 2-Oxoglutarate <=> Phenylpyruvate + L-Glutamate (R00694, EC 2.6.1.1). Catalysed by aspartate aminotransferase: KDQ40_03355, KDQ40_06760, KDQ40_09950, KDQ40_17010.
- Links 2-Oxoglutarate + L-Tyrosine and L-Glutamate + 3-(4-Hydroxyphenyl)pyruvate. L-Tyrosine + 2-Oxoglutarate <=> 3-(4-Hydroxyphenyl)pyruvate + L-Glutamate (R00734, EC 2.6.1.1). Catalysed by aspartate aminotransferase: KDQ40_03355, KDQ40_06760, KDQ40_09950, KDQ40_17010.
- 2-Oxoglutarate => Succinyl-CoA. 2 Reduced ferredoxin + Succinyl-CoA + CO2 + 2 H+ <=> 2 Oxidized ferredoxin + 2-Oxoglutarate + CoA (R01197, EC 1.2.7.11, 1.2.7.3). Catalysed by 2-oxoglutarate/2-oxoacid ferredoxin oxidoreductase subunit alpha: KDQ40_06645; 2-oxoglutarate/2-oxoacid ferredoxin oxidoreductase subunit beta: KDQ40_06640.
- 2-Oxoglutarate => Succinyl-CoA. 2-Oxoglutarate + CoA + NAD+ <=> Succinyl-CoA + CO2 + NADH + H+ (R08549, EC 1.2.1.105). Catalysed by dihydrolipoyl dehydrogenase: lpdA (KDQ40_12610), lpdA (KDQ40_17050).
- 2-Oxoadipate => Glutaryl-CoA. 2-Oxoadipate + CoA + NAD+ <=> Glutaryl-CoA + CO2 + NADH + H+ (R01933, EC 1.2.1.-). Catalysed by dihydrolipoyl dehydrogenase: lpdA.
- Pyruvate => Acetyl-CoA. Pyruvate + CoA + NAD+ <=> Acetyl-CoA + CO2 + NADH + H+ (R00209, EC 1.2.1.104). Catalysed by pyruvate dehydrogenase E1 component subunit alpha: pdhA (KDQ40_09015), pdhA (KDQ40_12590), pdhA (KDQ40_17035); pyruvate dehydrogenase E1 component subunit beta: KDQ40_12595, KDQ40_17040; dihydrolipoyl dehydrogenase: lpdA; pyruvate dehydrogenase E2 component (dihydrolipoyllysine-residue acetyltransferase): KDQ40_12600, KDQ40_17045.
- Pyruvate => Acetyl-CoA. 2 Reduced ferredoxin + Acetyl-CoA + CO2 + 2 H+ <=> 2 Oxidized ferredoxin + Pyruvate + CoA (R01196, EC 1.2.7.1, 1.2.7.11). Catalysed by pyruvate ferredoxin oxidoreductase alpha subunit: KDQ40_04150; pyruvate ferredoxin oxidoreductase beta subunit: KDQ40_04145; 2-oxoglutarate/2-oxoacid ferredoxin oxidoreductase subunit alpha: KDQ40_06645; 2-oxoglutarate/2-oxoacid ferredoxin oxidoreductase subunit beta: KDQ40_06640.
- 3-Methyl-2-oxobutanoic acid => 2-Methylpropanoyl-CoA. 3-Methyl-2-oxobutanoic acid + CoA + NAD+ <=> 2-Methylpropanoyl-CoA + CO2 + NADH + H+ (R01210, EC 1.2.1.25). Catalysed by dihydrolipoyl dehydrogenase: lpdA.
- 2-Oxobutanoate => Propanoyl-CoA. 2 Oxidized ferredoxin + 2-Oxobutanoate + CoA <=> 2 Reduced ferredoxin + Propanoyl-CoA + CO2 + 2 H+ (R01199, EC 1.2.7.1). Catalysed by pyruvate ferredoxin oxidoreductase alpha subunit: KDQ40_04150; pyruvate ferredoxin oxidoreductase beta subunit: KDQ40_04145.
- 2-Oxobutanoate <=> (S)-2-Aminobutanoate. (S)-2-Aminobutanoate + 2-Oxoglutarate <=> 2-Oxobutanoate + L-Glutamate (R10991, EC 2.6.1.42). Catalysed by branched-chain amino acid aminotransferase: KDQ40_06670, KDQ40_12055.
- (S)-3-Methyl-2-oxopentanoic acid => (S)-2-Methylbutanoyl-CoA. (S)-3-Methyl-2-oxopentanoic acid + CoA + NAD+ <=> (S)-2-Methylbutanoyl-CoA + CO2 + NADH + H+ (R03171, EC 1.2.1.25). Catalysed by dihydrolipoyl dehydrogenase: lpdA.
- Oxaloacetate <=> L-Aspartate. L-Aspartate + 2-Oxoglutarate <=> Oxaloacetate + L-Glutamate (R00355, EC 2.6.1.1). Catalysed by aspartate aminotransferase: KDQ40_03355, KDQ40_06760, KDQ40_09950, KDQ40_17010.
- alpha-Isopropylmalate => (2R,3S)-3-Isopropylmalate. (2R,3S)-3-Isopropylmalate <=> alpha-Isopropylmalate (R10170, EC 4.2.1.33). Catalysed by 3-isopropylmalate/(R)-2-methylmalate dehydratase large subunit: leuC; 3-isopropylmalate/(R)-2-methylmalate dehydratase small subunit: leuD.
- (2R,3S)-3-Isopropylmalate => 4-Methyl-2-oxopentanoate. (2R,3S)-3-Isopropylmalate + NAD+ <=> 4-Methyl-2-oxopentanoate + CO2 + NADH + H+ (R10052, EC 1.1.1.85). Catalysed by 3-isopropylmalate dehydrogenase: KDQ40_08110.
- 4-Methyl-2-oxopentanoate <=> L-Leucine. L-Leucine + 2-Oxoglutarate <=> 4-Methyl-2-oxopentanoate + L-Glutamate (R01090, EC 2.6.1.42). Catalysed by branched-chain amino acid aminotransferase: KDQ40_06670, KDQ40_12055.
- 4-Methyl-2-oxopentanoate => 3-Methylbutanoyl-CoA. 4-Methyl-2-oxopentanoate + CoA + NAD+ <=> 3-Methylbutanoyl-CoA + CO2 + NADH + H+ (R01651, EC 1.2.1.25). Catalysed by dihydrolipoyl dehydrogenase: lpdA.
- L-Alanine <=> Pyruvate. L-Alanine + Glyoxylate <=> Pyruvate + Glycine (R00369, EC 2.6.1.44). Catalysed by alanine-glyoxylate transaminase / serine-glyoxylate transaminase / serine-pyruvate transaminase: KDQ40_00870.
- 2-(2'-Methylthio)ethylmalic acid <=> 3-(2'-Methylthio)ethylmalic acid (R08620, EC 4.2.1.170). Catalysed by 3-isopropylmalate/(R)-2-methylmalate dehydratase large subunit: leuC.
- Links 2-Oxo-5-methylthiopentanoic acid and Homomethionine. 2-Oxo-5-methylthiopentanoic acid + L-Amino acid <=> Homomethionine + 2-Oxo acid (R08622, EC 2.6.1.-). Catalysed by branched-chain amino acid aminotransferase: KDQ40_06670, KDQ40_12055.
- 2-(3'-Methylthio)propylmalic acid <=> 3-(3'-Methylthio)propylmalic acid (R08624, EC 4.2.1.170). Catalysed by 3-isopropylmalate/(R)-2-methylmalate dehydratase large subunit: leuC.
- Links 2-Oxo-6-methylthiohexanoic acid and Dihomomethionine. 2-Oxo-6-methylthiohexanoic acid + L-Amino acid <=> Dihomomethionine + 2-Oxo acid (R08626, EC 2.6.1.-). Catalysed by branched-chain amino acid aminotransferase: KDQ40_06670, KDQ40_12055.
- 2-(4'-Methylthio)butylmalic acid <=> 3-(4'-Methylthio)butylmalic acid (R08628, EC 4.2.1.170). Catalysed by 3-isopropylmalate/(R)-2-methylmalate dehydratase large subunit: leuC.
- 2-(5'-Methylthio)pentylmalic acid <=> 3-(5'-Methylthio)pentylmalic acid (R08634, EC 4.2.1.170). Catalysed by 3-isopropylmalate/(R)-2-methylmalate dehydratase large subunit: leuC.
- 2-(6'-Methylthio)hexylmalic acid <=> 3-(6'-Methylthio)hexylmalic acid (R08641, EC 4.2.1.170). Catalysed by 3-isopropylmalate/(R)-2-methylmalate dehydratase large subunit: leuC.
- 2-(7'-Methylthio)heptylmalic acid <=> 3-(7'-Methylthio)heptylmalic acid (R08645, EC 4.2.1.170). Catalysed by 3-isopropylmalate/(R)-2-methylmalate dehydratase large subunit: leuC.

[Modules complete in this genome]
- Valine/isoleucine biosynthesis, pyruvate => valine / 2-oxobutanoate => isoleucine (M00019)
- Citrate cycle, first carbon oxidation, oxaloacetate => 2-oxoglutarate (M00010)
- Citrate cycle, second carbon oxidation, 2-oxoglutarate => oxaloacetate (M00011)
- Ornithine biosynthesis, mediated by LysW, glutamate => ornithine (M00763)
- Isoleucine biosynthesis, pyruvate => 2-oxobutanoate (M00535)
- Leucine biosynthesis, 2-oxoisovalerate => 2-oxoisocaproate (M00432)
- Pyruvate oxidation, pyruvate => acetyl-CoA (M00307)
